# Nitrogen cycle - Streptomyces glaucescens
KEGG pathway sgu01310
Organism: Streptomyces glaucescens (Prokaryotes > Bacteria > Actinomycetota > Streptomyces)
Genes are placed on KEGG's reference pathway by orthology. The organism may not use every step.
Class: Pathway map

This map is essentially the same as map00910 Nitrogen metabolism, but an emphasis here is how chemical compounds are transformed as a biogeochemical cycle and how different microorganisms are involved in specific transformation processes represented by KEGG module M numbers. They include: nitrogen fixation of converting atmospheric nitrogen to ammonia by diazotrophs, such as Rhizobium and Klebsiella, nitrification or oxidation of ammonia to nitrite and nitrate by denitrifying bacteria, such as Nitrosospira, denitrification or reduction of nitrate ultimately to molecular nitrogen by denitrifying bacteria, such as Pseudomonas, dissimilatory nitrate reduction from nitrate to ammonia by many bacteria including Enterobacteria, and annamox or anaerobic ammonium oxidation for conversion of nitrite and ammonium ion directly to molecular nitrogen by certain Planctomycetota. In the nitrogen cycle, eukaryotes are involved only in the energy-consuming assimilatory nitrate reduction. More details of organism groups responsible for each transformation step can be viewed from Taxonomy mapping.

Assimilatory nitrate reduction, nitrate => ammonia (module M00531, partly present):
1) Nitrate => Nitrite. Nitrite + Acceptor + H2O <=> Nitrate + Reduced acceptor (R00798, EC 1.7.99.-). Catalysed by assimilatory nitrate reductase electron transfer subunit: SGLAU_11355; assimilatory nitrate reductase catalytic subunit: SGLAU_11320.
2) Nitrite => Ammonia. Ammonia + 3 NAD+ + 2 H2O <=> Nitrite + 3 NADH + 3 H+ (R00787, EC 1.7.1.15). Catalysed by nitrite reductase (NADH) large subunit: nasB (SGLAU_11360); nitrite reductase (NADH) small subunit: SGLAU_11365.
